Folate biosynthesis in Lacticaseibacillus rhamnosus
Subsystem of Lactobacillus rhamnosus strain Lrh16 (Tjmoutinho/Lactobacillus), a genome-scale metabolic model of Lacticaseibacillus rhamnosus. It holds 4 reactions and 2 genes.
The model file names no subsystems; reactions are grouped by the subsystem or pathway that their identifiers have in BiGG, VMH, KEGG or MetaCyc, so a group may be only a fragment of its pathway.

- NADH + H+ + Dihydrobiopterin <-> NAD + Tetrahydrobiopterin in the cytosol. 5,6,7,8-tetrahydrobiopterin:NAD+ oxidoreductase (EC 1.5.1.34, 1.6.99.7), encoded by 47715_._166_._peg_._1749.
- NADPH + H+ + Dihydrobiopterin <-> NADP + Tetrahydrobiopterin in the cytosol. 5,6,7,8-tetrahydrobiopterin:NADP+ oxidoreductase (EC 1.5.1.34), encoded by 47715_._166_._peg_._1749.
- ATP + L-Glutamate + Dihydropteroate -> ADP + Phosphate + H+ + Dihydrofolate in the cytosol. 7,8-dihydropteroate:L-glutamate ligase (ADP-forming) (EC 6.3.2.12, 6.3.2.17), encoded by 47715_._166_._peg_._688 and 47715_._166_._peg_._688.
- ATP + L-Glutamate + Tetrahydrofolate -> ADP + Phosphate + H+ + THF-L-glutamate in the cytosol. Tetrahydrofolate:L-glutamate gamma-ligase (ADP-forming) (EC 6.3.2.17), encoded by 47715_._166_._peg_._688 and 47715_._166_._peg_._688.